A KEGG organism pathway
Organism: Campylobacter jejuni subsp. jejuni 81-176 (Prokaryotes > Bacteria > Campylobacterota > Campylobacter)
Derived from the reference map by orthology, which does not show that the pathway is active here.

Reactions
- Nicotinate D-ribonucleotide <=> Deamino-NAD+. ATP + Nicotinate D-ribonucleotide <=> Diphosphate + Deamino-NAD+ (R03005, EC 2.7.7.18). Catalysed by nicotinate-nucleotide adenylyltransferase: nadD (CJJ81176_1403).
- Deamino-NAD+ => NAD+. ATP + Deamino-NAD+ + Ammonia <=> AMP + Diphosphate + NAD+ (R00189, EC 6.3.1.5). Catalysed by NAD+ synthase: nadE (CJJ81176_0831).
- Nicotinate D-ribonucleotide <=> Nicotinate. Nicotinate D-ribonucleotide + Diphosphate + ADP + Orthophosphate <=> Nicotinate + 5-Phospho-alpha-D-ribose 1-diphosphate + ATP + H2O + H+ (R01724, EC 6.3.4.21). Catalysed by nicotinate phosphoribosyltransferase: CJJ81176_0255.
- Nicotinate D-ribonucleotide => Nicotinate D-ribonucleoside. Nicotinate D-ribonucleotide + H2O <=> Nicotinate D-ribonucleoside + Orthophosphate (R03346, EC 3.1.3.5). Catalysed by 5'/3'-nucleotidase: surE (CJJ81176_0317).
- Nicotinamide D-ribonucleotide <=> NAD+. ATP + Nicotinamide D-ribonucleotide <=> Diphosphate + NAD+ (R00137, EC 2.7.7.18). Catalysed by nicotinate-nucleotide adenylyltransferase: nadD.
- NAD+ => NADP+. ATP + NAD+ <=> ADP + NADP+ (R00104, EC 2.7.1.23). Catalysed by NAD+ kinase: CJJ81176_0669.
- NAD+ => Nicotinamide. NAD+ + Histone N6-acetyl-L-lysine + H2O <=> Nicotinamide + Histone-L-lysine + O-Acetyl-ADP-ribose + H+ (R10633, EC 2.3.1.286). Catalysed by NAD-dependent protein deacetylase/lipoamidase: CJJ81176_1071.
- NAD+ => Nicotinamide. NAD+ + Protein N6-acetyl-L-lysine + H2O <=> Nicotinamide + Protein lysine + O-Acetyl-ADP-ribose + H+ (R10634, EC 2.3.1.286). Catalysed by NAD-dependent protein deacetylase/lipoamidase: CJJ81176_1071.
- Nicotinamide D-ribonucleotide => Nicotinate D-ribonucleotide. Nicotinamide D-ribonucleotide + H2O <=> Nicotinate D-ribonucleotide + Ammonia (R02322, EC 3.5.1.42). Catalysed by nicotinamide-nucleotide amidase: CJJ81176_1081.
- Nicotinamide D-ribonucleotide => Nicotinamide-beta-riboside. Nicotinamide D-ribonucleotide + H2O <=> Nicotinamide-beta-riboside + Orthophosphate (R02323, EC 3.1.3.5). Catalysed by 5'/3'-nucleotidase: surE.

Name of this pathway: Nicotinate and nicotinamide metabolism - Campylobacter jejuni subsp. jejuni 81-176
KEGG pathway cjj00760
Class: Metabolism > Metabolism of cofactors and vitamins
